One subsystem of Lactobacillus gastricus DSM 16045 (Tjmoutinho/Lactobacillus), a genome-scale metabolic model of Limosilactobacillus gastricus DSM 16045: 8 reactions and 7 genes.
The model file names no subsystems; reactions are grouped by the subsystem or pathway that their identifiers have in BiGG, VMH, KEGG or MetaCyc, so a group may be only a fragment of its pathway.

- D-Ribulose5-phosphate -> Formate + H+ + 3-4-dihydroxy-2-butanone4-phosphate in the cytosol. D-ribulose 5-phosphate formate-lyase (L-3,4-dihydroxybutan-2-one 4-phosphate-forming) (EC 4.1.99.12), encoded by (1423749_._3_._peg_._1278 or 1423749_._3_._peg_._314) and (1423749_._3_._peg_._1278 or 1423749_._3_._peg_._314).
- 4--1-D-Ribitylamino-5-aminouracil + 3-4-dihydroxy-2-butanone4-phosphate <-> 2 H2O + Phosphate + H+ + 6-7-Dimethyl-8--1-D-ribityllumazine in the cytosol. 5-amino-6-(D-ribitylamino)uracil butanedionetransferase (EC 2.5.1.78), encoded by 1423749_._3_._peg_._315.
- H+ + 2 6-7-Dimethyl-8--1-D-ribityllumazine -> Riboflavin + 4--1-D-Ribitylamino-5-aminouracil in the cytosol. 6,7-Dimethyl-8-(1-D-ribityl)lumazine:6,7-dimethyl-8-(1-D-ribityl)lumazine 2,3-butanediyltransferase (EC 2.5.1.9), encoded by 1423749_._3_._peg_._313.
- ATP + Riboflavin <-> ADP + FMN + H+ in the cytosol. ATP:riboflavin 5'-phosphotransferase (EC 2.7.1.26), encoded by 1423749_._3_._peg_._1016 and 1423749_._3_._peg_._1016.
- ATP + FMN -> PPi + FAD in the cytosol. ATP:FMN adenylyltransferase (EC 2.7.7.2), encoded by 1423749_._3_._peg_._1016 and 1423749_._3_._peg_._1016.
- 3 H2O + GTP -> PPi + Formate + 3 H+ + 2,5-Diamino-6-(5'-phosphoribosylamino)-4-pyrimidineone in the cytosol. GTP 7,8-8,9-dihydrolase (diphosphate-forming) (EC 3.5.4.25), encoded by 1423749_._3_._peg_._1278 or 1423749_._3_._peg_._314.
- H2O + H+ + 2,5-Diamino-6-(5'-phosphoribosylamino)-4-pyrimidineone -> NH3 + 5-Amino-6--5-phosphoribosylaminouracil in the cytosol. 2,5-Diamino-6-hydroxy-4-(5-phosphoribosylamino)-pyrimidine 2-aminohydrolase (EC 3.5.4.26), encoded by (1423749_._3_._peg_._312 and 1423749_._3_._peg_._312) or 1423749_._3_._peg_._554.
- NADP + 5-Amino-6--5-phosphoribitylaminouracil <-> NADPH + H+ + 5-Amino-6--5-phosphoribosylaminouracil in the cytosol. 5-amino-6-(5-phosphoribitylamino)uracil:NADP+ 1'-oxidoreductase (EC 1.1.1.193), encoded by 1423749_._3_._peg_._312 or 1423749_._3_._peg_._312.

Subsystem: Riboflavin metabolism